# Cardiolipin Biosynthesis CL(i-14:0/i-16:0/a-15:0/i-17:0)[rac] (SMP0447325)

Organism: Homo sapiens
Category: Metabolite Pathway / Metabolic

## Description
Cardiolipin (CL) is an important component of the inner mitochondrial membrane where it constitutes about 20% of the total lipid composition. It is essential for the optimal function of numerous enzymes that are involved in mitochondrial energy metabolism (Wikipedia). Cardiolipin biosynthesis occurs mainly in the mitochondria, but there also exists an alternative synthesis route for CDP-diacylglycerol that takes place in the endoplasmic reticulum. This second route may supplement this pathway. All membrane-localized enzymes are coloured dark green in the image. First, dihydroxyacetone phosphate (or glycerone phosphate) from glycolysis is used by the cytosolic enzyme glycerol-3-phosphate dehydrogenase [NAD(+)] to synthesize sn-glycerol 3-phosphate. Second, the mitochondrial outer membrane enzyme glycerol-3-phosphate acyltransferase esterifies an acyl-group to the sn-1 position of sn-glycerol 3-phosphate to form 1-acyl-sn-glycerol 3-phosphate (lysophosphatidic acid or LPA). Third, the enzyme 1-acyl-sn-glycerol-3-phosphate acyltransferase converts LPA into phosphatidic acid (PA or 1,2-diacyl-sn-glycerol 3-phosphate) by esterifying an acyl-group to the sn-2 position of the glycerol backbone. PA is then transferred to the inner mitochondrial membrane to continue cardiolipin synthesis. Fourth, magnesium-dependent phosphatidate cytidylyltransferase catalyzes the conversion of PA into CDP-diacylglycerol. Fifth, CDP-diacylglycerol--glycerol-3-phosphate 3-phosphatidyltransferase synthesizes phosphatidylglycerophosphate (PGP). Sixth, phosphatidylglycerophosphatase and protein-tyrosine phosphatase dephosphorylates PGP to form phosphatidylglycerol (PG). Last, cardiolipin synthase catalyzes the synthesis of cardiolipin by transferring a phosphatidyl group from a second CDP-diacylglycerol to PG. It requires a divalent metal cation cofactor.

## References
PMID 16678169, PMID 21173190, PMID 22409430, PMID 16460752, PMID 24549054, PMID 7772607, PMID 14702039, PMID 17974005